Cofactor and Prosthetic Group Biosynthesis in an organism or community that the file does not name (part 2 of 2)
Subsystem of 151 (SBRG/bigg_models), a genome-scale metabolic model of an organism or community that the file does not name. It holds 228 reactions and 190 genes.

- 1.5 O2 + Protoporphyrinogen IX -> 3 H2O + Protoporphyrin in the cytosol. Protoporphyrinogen oxidase (aerobic) (EC 1.3.3.4), encoded by ECW_m4150.
- 3 Fumarate + Protoporphyrinogen IX -> Protoporphyrin + 3 Succinate in the cytosol. Protoporphyrinogen oxidase (anaerobic) (EC 1.3.3.4), encoded by ECW_m4150.
- Coproporphyrinogen III + 2 S-Adenosyl-L-methionine -> Protoporphyrinogen IX + 2 5'-Deoxyadenosine + 2 L-Methionine + 2 CO2 in the cytosol. Oxygen Independent coproporphyrinogen-III oxidase (EC 1.3.98.3, 1.3.99.22), encoded by ECW_m4169.
- 2-Oxo-3-hydroxy-4-phosphobutanoate + L-Glutamate <-> 2-Oxoglutarate + O-Phospho-4-hydroxy-L-threonine in the cytosol. O-Phospho-4-hydroxy-L-threonine:2-oxoglutarate aminotransferase (EC 2.6.1.52), encoded by ECW_m1017.
- 2-Oxoglutarate + Isochorismate + H+ -> 2-succinyl-5-enolpyruvyl-6-hydroxy-3-cyclohexene-1-carboxylate + CO2 in the cytosol. 2-succinyl-5-enolpyruvyl-6-hydroxy-3-cyclohexene-1-carboxylate synthase (EC 2.2.1.9), encoded by ECW_m2456.
- 2-succinyl-5-enolpyruvyl-6-hydroxy-3-cyclohexene-1-carboxylate -> 2-Succinyl-6-hydroxy-2,4-cyclohexadiene-1-carboxylate + Pyruvate in the cytosol. 2-succinyl-6-hydroxy-2,4-cyclohexadiene 1-carboxylate synthase (EC 4.2.99.20), encoded by ECW_m2455.
- 2-Succinyl-6-hydroxy-2,4-cyclohexadiene-1-carboxylate -> H2O + o-Succinylbenzoate in the cytosol. O-succinylbenzoate-CoA synthase (EC 4.2.1.113), encoded by ECW_m2453.
- o-Succinylbenzoate + ATP + Coenzyme A -> AMP + O-Succinylbenzoyl-CoA + Diphosphate in the cytosol. O-succinylbenzoate-CoA ligase (EC 6.2.1.26), encoded by ECW_m2452.
- O-Succinylbenzoyl-CoA + H+ -> H2O + 1,4-dihydroxy-2-napthoyl-CoA in the cytosol. 1,4-dihydroxy-2-napthoyl-CoA synthase, encoded by ECW_m2454.
- H2O + 1,4-dihydroxy-2-napthoyl-CoA -> Coenzyme A + H+ + 1,4-Dihydroxy-2-naphthoate in the cytosol. 1,4-dihydroxy-2-napthoyl-CoA thioesterase, encoded by ECW_m0791.
- O-Succinylbenzoyl-CoA -> 1,4-Dihydroxy-2-naphthoate + Coenzyme A in the cytosol. Naphthoate synthase (EC 4.1.3.36), encoded by ECW_m0432.
- H2O + O-Phospho-4-hydroxy-L-threonine -> Phosphate + 4-Hydroxy-L-threonine in the cytosol. 4-Hydroxy-L-threonine synthase (EC 4.2.3, 4.2.3.1), encoded by ECW_m0004.
- ATP + 4-Hydroxy-L-threonine -> O-Phospho-4-hydroxy-L-threonine + ADP + H+ in the cytosol. 4-Hydroxy-L-threonine kinase (EC 2.7.1), encoded by ECW_m0003.
- 5-amino-1-(5-phospho-D-ribosyl)imidazole + H2O + Nicotinamide adenine dinucleotide -> Nicotinamide adenine dinucleotide - reduced + 2 Formate + 4-Amino-2-methyl-5-phosphomethylpyrimidine + 3 H+ in the cytosol. 4-amino-2-methyl-5-phosphomethylpyrimidine synthetase, encoded by ECW_m4352.
- ATP + 4-Amino-2-methyl-5-phosphomethylpyrimidine -> ADP + 2-Methyl-4-amino-5-hydroxymethylpyrimidine diphosphate in the cytosol. Phosphomethylpyrimidine kinase (EC 2.7.4.7), encoded by ECW_m2304.
- H2O + 2-Methyl-4-amino-5-hydroxymethylpyrimidine diphosphate -> Phosphate + 4-Amino-2-methyl-5-phosphomethylpyrimidine + H+ in the cytosol. 2-Methyl-4-amino-5-hydroxymethylpyrimidine diphosphatase, encoded by ECW_m0518 or ECW_m1242.
- L-Aspartate + H+ -> CO2 + beta-Alanine in the cytosol. Aspartate 1-decarboxylase (EC 4.1.1.11, 4.1.1.15), encoded by ECW_m0128.
- ATP + beta-Alanine + (R)-Pantoate -> AMP + H+ + Diphosphate + (R)-Pantothenate in the cytosol. Pantothenate synthase (EC 6.3.2.1), encoded by ECW_m0130.
- (R)-Pantothenate + ATP -> D-4'-Phosphopantothenate + H+ + ADP in the cytosol. Pantothenate kinase (EC 2.7.1.33), encoded by ECW_m4332.
- CTP + D-4'-Phosphopantothenate + L-Cysteine -> CMP + N-((R)-4-Phosphopantothenoyl)-L-cysteine + Diphosphate + H+ in the cytosol. Phosphopantothenate-cysteine ligase (EC 6.3.2.5), encoded by ECW_m3915.
- H+ + N-((R)-4-Phosphopantothenoyl)-L-cysteine -> CO2 + Pantetheine 4'-phosphate in the cytosol. Phosphopantothenoylcysteine decarboxylase (EC 4.1.1.36), encoded by ECW_m3915.
- Pantetheine 4'-phosphate + ATP + H+ -> Dephospho-CoA + Diphosphate in the cytosol. Pantetheine-phosphate adenylyltransferase (EC 2.7.7.3), encoded by ECW_m3910.
- ATP + Dephospho-CoA -> Coenzyme A + ADP + H+ in the cytosol. Dephospho-CoA kinase (EC 2.7.1.24), encoded by ECW_m0101.
- Dephospho-CoA + ATP -> Adenine + 2'-(5''-triphosphoribosyl)-3'-dephospho-CoA in the cytosol. Triphosphoribosyl-dephospho-CoA synthase (EC 2.4.2.52), encoded by ECW_m0668.
- L-Aspartate + Ubiquinone-8 -> H+ + Iminoaspartate + Ubiquinol-8 in the cytosol. L-aspartate oxidase, encoded by ECW_m2803.
- Dihydroxyacetone phosphate + Iminoaspartate -> 2 H2O + Quinolinate + Phosphate in the cytosol. Quinolinate synthase (EC 2.5.1.72), encoded by ECW_m0805.
- Quinolinate + 2 H+ + 5-Phospho-alpha-D-ribose 1-diphosphate -> Nicotinate D-ribonucleotide + Diphosphate + CO2 in the cytosol. Nicotinate-nucleotide diphosphorylase (carboxylating) (EC 2.4.2.19), encoded by ECW_m0106.
- 5,6-Dimethylbenzimidazole + Nicotinate D-ribonucleotide -> Nicotinate + N1-(5-Phospho-alpha-D-ribosyl)-5,6-dimethylbenzimidazole + H+ in the cytosol. Nicotinate-nucleotide dimethylbenzimidazole phosphoribosyltransferase (EC 2.4.2.21), encoded by ECW_m2163.
- H2O + N1-(5-Phospho-alpha-D-ribosyl)-5,6-dimethylbenzimidazole -> Phosphate + N1-(alpha-D-ribosyl)-5,6-dimethylbenzimidazole in the cytosol. Alpha-ribazole 5-phosphate phosphatase (EC 3.1.3.73), encoded by ECW_m0692.
- Adenosine-GDP-cobinamide + N1-(alpha-D-ribosyl)-5,6-dimethylbenzimidazole -> GMP + Adenosylcobalamin + H+ in the cytosol. Adenosylcobalamin 5'-phosphate synthase (EC 2.7.8.26), encoded by ECW_m2164.
- Cob(I)alamin + ATP + H+ <-> Inorganic triphosphate + Adenosylcobalamin in the cytosol. Cob(I)alamin adenosyltransferase (EC 2.5.1.17), encoded by ECW_m1361.
- ATP + Cobinamide + H+ <-> Inorganic triphosphate + Adenosyl cobinamide in the cytosol. Cobinamide adenyltransferase (EC 2.5.1.17), encoded by ECW_m1361.
- ATP + Adenosyl cobinamide -> ADP + H+ + Adenosyl cobinamide phosphate in the cytosol. Adenosyl cobinamide kinase (EC 2.7.1.156), encoded by ECW_m2165.
- Adenosyl cobinamide phosphate + H+ + GTP -> Adenosine-GDP-cobinamide + Diphosphate in the cytosol. Adenosyl cobinamide phosphate guanyltransferase (EC 2.7.7.62), encoded by ECW_m2165.
- Adenosine-GDP-cobinamide + N1-(5-Phospho-alpha-D-ribosyl)-5,6-dimethylbenzimidazole -> GMP + H+ + Adenosylcobalamin-phosphate in the cytosol. Adenosylcobalamin phosphate synthase, encoded by ECW_m4520.
- H2O [periplasm] + Adenosylcobalamin-phosphate [cytosol] -> Adenosylcobalamin [cytosol] + Phosphate [periplasm]. Adenosylcobalamin phosphate phosphatase, encoded by ECW_m3191.
- H2O + ATP + 5-Phospho-alpha-D-ribose 1-diphosphate + Nicotinate -> Diphosphate + Nicotinate D-ribonucleotide + Phosphate + ADP in the cytosol. Nicotinic acid mononucleotide pyrophosphorylase (EC 6.3.4.21), encoded by ECW_m1041.
- L-Aspartate + Menaquinone 8 -> Menaquinol 8 + Iminoaspartate + H+ in the cytosol. L-aspartate oxidase, encoded by ECW_m2803.
- Fumarate + L-Aspartate -> Iminoaspartate + H+ + Succinate in the cytosol. L-aspartate oxidase (EC 1.5.99), encoded by ECW_m2803.
- L-Aspartate + O2 -> Hydrogen peroxide + H+ + Iminoaspartate in the cytosol. L-aspartate oxidase (EC 1.4.3.16), encoded by ECW_m2803.
- chorismate -> Pyruvate + 4-Hydroxybenzoate in the cytosol. Chorismate pyruvate lyase (EC 4.1.3.40), encoded by ECW_m4405.
- H2O + GTP -> cyclic pyranopterin monophosphate + Diphosphate in the cytosol. Cyclic pyranopterin monophosphate synthase (EC 4.1.99.18), encoded by ECW_m0837 and ECW_m0839.
- D-Ribulose 5-phosphate -> Formate + 3,4-dihydroxy-2-butanone 4-phosphate + H+ in the cytosol. 3,4-Dihydroxy-2-butanone-4-phosphate synthase (EC 4.1.99.12), encoded by ECW_m3307.
- 3,4-dihydroxy-2-butanone 4-phosphate + 4-(1-D-Ribitylamino)-5-aminouracil -> 2 H2O + 6,7-Dimethyl-8-(1-D-ribityl)lumazine + Phosphate in the cytosol. Riboflavin synthase (EC 2.5.1.78, 2.5.1.9), encoded by ECW_m1829.
- 2 6,7-Dimethyl-8-(1-D-ribityl)lumazine -> 4-(1-D-Ribitylamino)-5-aminouracil + Riboflavin in the cytosol. Riboflavin synthase (EC 2.5.1.9), encoded by ECW_m0484.
- Riboflavin + Nicotinamide adenine dinucleotide phosphate - reduced + H+ -> Reduced riboflavin + Nicotinamide adenine dinucleotide phosphate in the cytosol. Flavin reductase (EC 1.5.1.30, 1.5.1.41), encoded by ECW_m4144 or (ECW_m2971 and ECW_m2972).
- Nicotinamide adenine dinucleotide - reduced + Riboflavin + H+ -> Nicotinamide adenine dinucleotide + Reduced riboflavin in the cytosol. Flavin reductase (NAD) (EC 1.5.1.36, 1.5.1.41), encoded by ECW_m4144.
- ATP + Riboflavin -> FMN + H+ + ADP in the cytosol. Riboflavin kinase (EC 2.7.1.26), encoded by ECW_m0024.
- FMN + ATP + H+ -> Diphosphate + Flavin adenine dinucleotide oxidized in the cytosol. FMN adenylyltransferase (EC 2.7.7.2), encoded by ECW_m0024.
- Nicotinamide adenine dinucleotide - reduced + FMN + H+ -> Nicotinamide adenine dinucleotide + Reduced FMN in the cytosol. FMN reductase (EC 1.5.1.-, 1.5.1.36, 1.5.1.39), encoded by ECW_m1047 or ECW_m4144.
- FMN + Nicotinamide adenine dinucleotide phosphate - reduced + H+ -> Reduced FMN + Nicotinamide adenine dinucleotide phosphate in the cytosol. FMN reductase (EC 1.5.1.-, 1.5.1.38, 1.5.1.39), encoded by ECW_m4144 or ECW_m1047 or (ECW_m2971 and ECW_m2972).
- H2O + 2,3-dihydroxybenzoylserine -> 2,3-Dihydroxybenzoate + L-Serine in the cytosol. 2,3-dihydroxybenzoylserine hydrolase, no gene assigned.
- Nicotinamide adenine dinucleotide + 2,3-Dihydro-2,3-dihydroxybenzoate <-> Nicotinamide adenine dinucleotide - reduced + H+ + 2,3-Dihydroxybenzoate in the cytosol. 2,3-dihydro-2,3-dihydroxybenzoate dehydrogenase (EC 1.3.1.28), encoded by ECW_m0651.
- 2,3-Dihydroxybenzoate + H+ + ATP -> Diphosphate + (2,3-Dihydroxybenzoyl)adenylate in the cytosol. 2,3-dihydroxybenzoate adenylate synthase (EC 2.7.7.58), encoded by ECW_m0649.
- 3 (2,3-Dihydroxybenzoyl)adenylate + 3 L-seryl-AMP -> 6 AMP + Enterochelin + 9 H+ in the cytosol. Enterochelin synthase, encoded by ECW_m0637.
- ATP + L-Serine + H+ <-> Diphosphate + L-seryl-AMP in the cytosol. (L-seryl)adenylate synthase, encoded by ECW_m0641.
- ATP + 1-deoxy-D-xylulose -> 1-deoxy-D-xylulose 5-phosphate + H+ + ADP in the cytosol. 1-Deoxy-D-xylulose kinase (EC 2.7.1), encoded by ECW_m3838.
- D-Erythrose 4-phosphate + Nicotinamide adenine dinucleotide + H2O <-> Nicotinamide adenine dinucleotide - reduced + 4-Phospho-D-erythronate + 2 H+ in the cytosol. Erythrose 4-phosphate dehydrogenase (EC 1.2.1.72), encoded by ECW_m3182 or ECW_m1948.
- 4-Phospho-D-erythronate + Nicotinamide adenine dinucleotide <-> Nicotinamide adenine dinucleotide - reduced + 2-Oxo-3-hydroxy-4-phosphobutanoate + H+ in the cytosol. Erythronate 4-phosphate (4per) dehydrogenase (EC 1.1.1.290), encoded by ECW_m2509.
- Nicotinamide adenine dinucleotide - reduced + Flavin adenine dinucleotide oxidized + H+ -> Nicotinamide adenine dinucleotide + Flavin adenine dinucleotide reduced in the cytosol. FAD reductase (EC 1.5.1.36, 1.5.1.37, 1.5.1.45), encoded by ECW_m4144.
- Nicotinamide adenine dinucleotide phosphate - reduced + H+ + Flavin adenine dinucleotide oxidized -> Flavin adenine dinucleotide reduced + Nicotinamide adenine dinucleotide phosphate in the cytosol. FAD reductase (EC 1.5.1.30, 1.5.1.45), encoded by ECW_m2971 and ECW_m2972.
- ATP + GDP -> AMP + Guanosine 3',5'-bis(diphosphate) + H+ in the cytosol. GDP diphosphokinase (EC 2.7.6.5), encoded by ECW_m2993 or ECW_m3926.
- H2O + Guanosine 3',5'-bis(diphosphate) -> GDP + Diphosphate in the cytosol. Guanosine-3',5'-bis(diphosphate) 3'-diphosphatase (EC 3.1.7.2), encoded by ECW_m3926.
- Reduced glutathione + H2O -> Cys-Gly + L-Glutamate in the periplasm. Glutathione hydralase (periplasmic) (EC 3.4.19, 3.4.19.13), encoded by ECW_m3706.
- H2O + GTP -> Formate + 2-Amino-4-hydroxy-6-(erythro-1,2,3-trihydroxypropyl)dihydropteridine triphosphate + H+ in the cytosol. GTP cyclohydrolase I (EC 3.5.4.16), encoded by ECW_m2354.
- H2O + 2-Amino-4-hydroxy-6-(erythro-1,2,3-trihydroxypropyl)dihydropteridine triphosphate -> 6-carboxy-5,6,7,8-tetrahydropterin + Inorganic triphosphate + Acetaldehyde + H+ in the cytosol. 6-carboxy-5,6,7,8-tetrahydropterin synthase (EC 4.1.2.50), encoded by ECW_m2973.
- H+ + 6-carboxy-5,6,7,8-tetrahydropterin -> Ammonium + 7-deaza-7-carboxyguanine in the cytosol. 7-deaza-7-carboxyguanine synthase (EC 4.3.99.3), no gene assigned.
- 7-deaza-7-carboxyguanine + Ammonium + ATP -> H2O + H+ + Phosphate + ADP + 7-cyano-7-carbaguanine in the cytosol. 7-cyano-7-carbaguanine synthase (EC 6.3.4.20), encoded by ECW_m0516.
- 2 Nicotinamide adenine dinucleotide phosphate - reduced + 3 H+ + 7-cyano-7-carbaguanine -> 7-aminomethyl-7-deazaguanine + 2 Nicotinamide adenine dinucleotide phosphate in the cytosol. 7-cyano-7-deazaguanine reductase (EC 1.7.1.13), encoded by ECW_m3004.
- 2-Amino-4-hydroxy-6-(erythro-1,2,3-trihydroxypropyl)dihydropteridine triphosphate <-> dihydromonapterin-triphosphate in the cytosol. Dihydroneopterin triphosphate 2'-epimerase (EC 5.1.99.), encoded by ECW_m2492.
- H2O + 2-Amino-4-hydroxy-6-(erythro-1,2,3-trihydroxypropyl)dihydropteridine triphosphate -> Dihydroneopterin monophosphate + Diphosphate + H+ in the cytosol. Dihydroneopterin triphosphate pyrophosphatase (EC 3.6.1.67), encoded by ECW_m0098 or ECW_m2041.
- H2O + Dihydroneopterin monophosphate -> Dihydroneopterin + Phosphate in the cytosol. Dihydroneopterin monophosphate dephosphorylase (EC 3.6.1, 3.6.1.-), no gene assigned.
- Dihydroneopterin <-> Glycolaldehyde + 6-hydroxymethyl dihydropterin in the cytosol. Dihydroneopterin aldolase reversible (EC 4.1.2.25), encoded by ECW_m3325.
- ATP + 6-hydroxymethyl dihydropterin -> AMP + 6-hydroxymethyl-dihydropterin pyrophosphate + H+ in the cytosol. 6-hydroxymethyl-dihydropterin pyrophosphokinase (EC 2.7.6.3), encoded by ECW_m0139.
- Dihydroneopterin <-> Dihydromonapterin in the cytosol. Dihydroneopterin epimerase, encoded by ECW_m3325.
- Dihydromonapterin + Nicotinamide adenine dinucleotide phosphate - reduced + H+ -> Tetrahydromonapterin + Nicotinamide adenine dinucleotide phosphate in the cytosol. Dihydromonapterin reductase, encoded by ECW_m1771.
- 3 H2O + GTP -> Formate + 2,5-Diamino-6-(ribosylamino)-4-(3H)-pyrimidinone 5'-phosphate + Diphosphate + 2 H+ in the cytosol. GTP cyclohydrolase II (25drapp) (EC 3.5.4.25), encoded by ECW_m1371.
- H+ + H2O + 2,5-Diamino-6-(ribosylamino)-4-(3H)-pyrimidinone 5'-phosphate -> 5-Amino-6-(5'-phosphoribosylamino)uracil + Ammonium in the cytosol. Diaminohydroxyphosphoribosylaminopryrimidine deaminase (25drapp) (EC 3.5.4.26), encoded by ECW_m0483.
- H+ + 5-Amino-6-(5'-phosphoribosylamino)uracil + Nicotinamide adenine dinucleotide phosphate - reduced -> 5-Amino-6-(5'-phosphoribitylamino)uracil + Nicotinamide adenine dinucleotide phosphate in the cytosol. 5-amino-6-(5-phosphoribosylamino)uracil reductase (EC 1.1.1.193), encoded by ECW_m0483.
- H2O + 5-Amino-6-(5'-phosphoribitylamino)uracil -> Phosphate + 4-(1-D-Ribitylamino)-5-aminouracil in the cytosol. Pyrimidine phosphatase (EC 3.1.3.-, 3.1.3.104), no gene assigned.
- ATP + GTP -> AMP + H+ + Guanosine 3'-diphosphate 5'-triphosphate in the cytosol. GTP diphosphokinase (EC 2.7.6.5), encoded by ECW_m2993.
- H2O + Guanosine 3'-diphosphate 5'-triphosphate -> GTP + Diphosphate in the cytosol. Guanosine 3'-diphosphate 5'-triphosphate 3'-diphosphatase (EC 3.1.7.2), encoded by ECW_m3926.
- H2O + Guanosine 3'-diphosphate 5'-triphosphate -> Phosphate + Guanosine 3',5'-bis(diphosphate) + H+ in the cytosol. Guanosine-5'-triphosphate,3'-diphosphate diphosphatase (EC 3.6.1.11, 3.6.1.40), encoded by ECW_m4077.
- 4-Methyl-5-(2-hydroxyethyl)-thiazole + ATP -> 4-Methyl-5-(2-phosphoethyl)-thiazole + ADP + H+ in the cytosol. Hydroxyethylthiazole kinase (EC 2.7.1.50), encoded by ECW_m2305.
- 4-Amino-5-hydroxymethyl-2-methylpyrimidine + ATP -> H+ + ADP + 4-Amino-2-methyl-5-phosphomethylpyrimidine in the cytosol. Hydroxymethylpyrimidine kinase (ATP) (EC 2.7.1.49), encoded by ECW_m2304 or ECW_m2647.
- chorismate <-> Isochorismate in the cytosol. Isochorismate synthase (EC 5.4.4.2), encoded by ECW_m2457.
- H2O + Isochorismate -> 2,3-Dihydro-2,3-dihydroxybenzoate + Pyruvate in the cytosol. Isochorismatase (EC 3.3.2.1), encoded by ECW_m0650.
- chorismate -> Isochorismate in the cytosol. ICHORSi, encoded by ECW_m0648.
- Lipoate + ATP -> lipoyl-AMP + Diphosphate in the cytosol. Lipoate-ATP adenylate transferase (EC 2.7.7.63, 6.3.1.20), encoded by ECW_m4748.
- lipoyl-AMP -> AMP + lipoate (protein bound) in the cytosol. Lipoyl-adenylate protein ligase, encoded by ECW_m4748.
- H+ + Octanoyl-ACP (n-C8:0ACP) -> acyl carrier protein + octanoate (protein bound) in the cytosol. Lipoyl(octanoyl) transferase, encoded by ECW_m0684.
- S-Adenosyl-L-methionine + Malonyl-CoA -> S-Adenosyl-L-homocysteine + malonyl-CoA methyl ester in the cytosol. Malonyl-CoA methyltransferase, encoded by ECW_m0832.
- malonyl-CoA methyl ester + H+ + Malonyl-[acyl-carrier protein] -> Coenzyme A + 3-Oxo-glutaryl-[acyl-carrier protein] methyl ester + CO2 in the cytosol. 3-Oxo-glutaryl-[ACP] methyl ester synthase, encoded by ECW_m1199.
- 3-Oxo-glutaryl-[acyl-carrier protein] methyl ester + Nicotinamide adenine dinucleotide phosphate - reduced + H+ -> 3-Hydroxyglutaryl-[acyl-carrier protein] methyl ester + Nicotinamide adenine dinucleotide phosphate in the cytosol. 3-Oxo-glutaryl-[ACP] methyl ester reductase, encoded by ECW_m1201.
- 3-Hydroxyglutaryl-[acyl-carrier protein] methyl ester -> H2O + Enoylglutaryl-[acyl-carrier protein] methyl ester in the cytosol. 3-Oxo-glutaryl-[ACP] methyl ester dehydratase (EC 4.2.1.59), encoded by ECW_m0176.
- H+ + Enoylglutaryl-[acyl-carrier protein] methyl ester + Nicotinamide adenine dinucleotide phosphate - reduced -> Glutaryl-[acyl-carrier protein] methyl ester + Nicotinamide adenine dinucleotide phosphate in the cytosol. Enoylglutaryl-[ACP] methyl ester reductase (EC 1.3.1.10), encoded by ECW_m1384.
- Glutaryl-[acyl-carrier protein] methyl ester + Malonyl-[acyl-carrier protein] + H+ -> acyl carrier protein + CO2 + 3-Oxo-pimeloyl-[acyl-carrier protein] methyl ester in the cytosol. 3-Oxo-pimeloyl-[ACP] methyl ester synthase, encoded by ECW_m2512.
- H+ + 3-Oxo-pimeloyl-[acyl-carrier protein] methyl ester + Nicotinamide adenine dinucleotide phosphate - reduced -> Nicotinamide adenine dinucleotide phosphate + 3-Hydroxypimeloyl-[acyl-carrier protein] methyl ester in the cytosol. 3-Oxo-pimeloyl-[ACP] methyl ester reductase, encoded by ECW_m1201.
- 3-Hydroxypimeloyl-[acyl-carrier protein] methyl ester -> Enoylpimeloyl-[acyl-carrier protein] methyl ester + H2O in the cytosol. 3-Oxo-pimeloyl-[ACP] methyl ester dehydratase (EC 4.2.1.59), encoded by ECW_m0176.
- H+ + Enoylpimeloyl-[acyl-carrier protein] methyl ester + Nicotinamide adenine dinucleotide phosphate - reduced -> Pimeloyl-[acyl-carrier protein] methyl ester + Nicotinamide adenine dinucleotide phosphate in the cytosol. Enoylpimeloyl-[ACP] methyl ester reductase (EC 1.3.1.10), encoded by ECW_m1384.
- H2O + Pimeloyl-[acyl-carrier protein] methyl ester -> Pimeloyl-[acyl-carrier protein] + Methanol in the cytosol. Pimeloyl-[ACP] methyl ester esterase (EC 3.1.1.85), encoded by ECW_m3670.
- H2O + 5,10-Methylenetetrahydrofolate + 3-Methyl-2-oxobutanoate -> 5,6,7,8-Tetrahydrofolate + 2-Dehydropantoate in the cytosol. 3-methyl-2-oxobutanoate hydroxymethyltransferase (EC 2.1.2.11), encoded by ECW_m0131.
- 2-Dehydropantoate + Nicotinamide adenine dinucleotide phosphate - reduced + H+ -> (R)-Pantoate + Nicotinamide adenine dinucleotide phosphate in the cytosol. 2-dehydropantoate 2-reductase (EC 1.1.1.169), encoded by ECW_m0494 or ECW_m4073.
- Nicotinamide adenine dinucleotide + H2O -> NMN + AMP + 2 H+ in the cytosol. NAD diphosphatase (EC 3.6.1.22, 3.6.1.9), encoded by ECW_m4355 or ECW_m2640.
- NMN + ATP + H+ -> Nicotinamide adenine dinucleotide + Diphosphate in the cytosol. Nicotinamide-nucleotide adenylyltransferase (EC 2.7.7.1, 2.7.7.18), encoded by ECW_m4752 or ECW_m0693.
- NMN + H2O -> Ammonium + Nicotinate D-ribonucleotide in the cytosol. Nicotinamide-nucleotide amidase (EC 3.5.1.42), no gene assigned.
- NMN + H2O -> Nicotinamide + alpha-D-Ribose 5-phosphate + H+ in the cytosol. NMN nucleosidase (EC 3.2.2.14), no gene assigned.
- H2O + Nicotinamide -> Ammonium + Nicotinate in the cytosol. Nicotinamidase (EC 3.5.1.19), encoded by ECW_m1937.
- ATP + Nicotinamide adenine dinucleotide -> Nicotinamide adenine dinucleotide phosphate + H+ + ADP in the cytosol. NAD kinase (EC 2.7.1.23), encoded by ECW_m2842.
- H2O + Nicotinamide adenine dinucleotide -> Nicotinamide + H+ + ADPribose in the cytosol. NAD nucleosidase (EC 3.2.2.5, 3.2.2.6, 3.5.1.-), no gene assigned.
- H2O + Nicotinamide adenine dinucleotide phosphate -> Nicotinamide adenine dinucleotide + Phosphate in the cytosol. NADP phosphatase (EC 3.1.3.-, 3.1.3.1, 3.1.3.2), no gene assigned.
- Deamino-NAD+ + ATP + Ammonium -> Nicotinamide adenine dinucleotide + Diphosphate + H+ + AMP in the cytosol. NAD synthase (nh3) (EC 6.3.1.5, 6.3.5.1), encoded by ECW_m1909.
- ATP + octanoate (n-C8:0) + H+ -> AMP + octanoate (protein bound) + Diphosphate in the cytosol. Octanoate non-lipoylated apo domain ligase, encoded by ECW_m4748.
- ATP + Thiamin -> H+ + ADP + Thiamin monophosphate in the cytosol. Thiamine kinase (EC 2.7.1.89), encoded by ECW_m1214.
- L-Tyrosine + S-Adenosyl-L-methionine + Nicotinamide adenine dinucleotide phosphate - reduced -> dehydroglycine + p-Cresol + 5'-Deoxyadenosine + L-Methionine + Nicotinamide adenine dinucleotide phosphate + H+ in the cytosol. Tyrosine lyase (EC 4.1.99.19), encoded by ECW_m4348.
- Nicotinamide adenine dinucleotide - reduced + d-biotin d-sulfoxide + H+ -> H2O + Nicotinamide adenine dinucleotide + Biotin in the cytosol. Biotin sulfoxide reductase, encoded by ECW_m0839.
- NMN + H2O -> N-Ribosylnicotinamide + Phosphate in the extracellular. Nmn hydrolysis (EC 3.1.3.-, 3.1.3.5), encoded by ECW_m2971.
- ATP + N-Ribosylnicotinamide -> NMN + H+ + ADP in the cytosol. Ribosylnicotinamide kinase (EC 2.7.1.22), encoded by ECW_m0548.
- d-biotin d-sulfoxide + H+ + Nicotinamide adenine dinucleotide phosphate - reduced -> Biotin + H2O + Nicotinamide adenine dinucleotide phosphate in the cytosol. Biotin sulfoxide reductase (EC 1.-.-.-), encoded by ECW_m0839.